AGORA 1.03 Eggerthella lenta DSM 2243: Nucleotide salvage pathway
Organism: Eggerthella lenta DSM 2243
3 reactions and 3 genes.

1. Guanine Phosphoribosyltransferase (GUAPRT), EC 2.4.2.22, 2.4.2.7, 2.4.2.8
   Guanine + 5-Phospho-alpha-D-ribose 1-diphosphate → GMP + Diphosphate  (cytosol)
   Genes: g.1738.peg.424

2. Hypoxanthine Phosphoribosyltransferase (Hypoxanthine) (HXPRT), EC 2.4.2.8
   Hypoxanthine + 5-Phospho-alpha-D-ribose 1-diphosphate → IMP + Diphosphate  (cytosol)
   Genes: g.1738.peg.424

3. uracil phosphoribosyltransferase (UPPRT), EC 2.4.2.9
   5-Phospho-alpha-D-ribose 1-diphosphate + uracil → Diphosphate + UMP  (cytosol)
   Genes: (g.1738.peg.1156 or g.1738.peg.2129) and g.1738.peg.2129

Genes: g.1738.peg.424, g.1738.peg.1156, g.1738.peg.2129